A KEGG organism pathway
Organism: Sulfitobacter sp. S190 (Prokaryotes > Bacteria > Alphaproteobacteria > Sulfitobacter)
Genes are placed on KEGG's reference pathway by orthology. The organism may not use every step.
Only part of this genome's gene assignments is listed here.

Reaction sequence 1 (genes listed for only part of it)
1. Malonyl-[acyl-carrier protein] => Malonyl-[acp] methyl ester. Reaction R09543.
2. Malonyl-[acp] methyl ester => 3-Ketoglutaryl-[acp] methyl ester. Malonyl-[acp] methyl ester + Malonyl-[acyl-carrier protein] <=> 3-Ketoglutaryl-[acp] methyl ester + CO2 + Acyl-carrier protein (R10115, EC 2.3.1.179, 2.3.1.41). Catalysed by 3-oxoacyl-[acyl-carrier-protein] synthase I: fabB (K3756_04460); 3-oxoacyl-[acyl-carrier-protein] synthase II: fabF (K3756_09985).
3. 3-Ketoglutaryl-[acp] methyl ester => 3-Hydroxyglutaryl-[acp] methyl ester. 3-Ketoglutaryl-[acp] methyl ester + NADPH + H+ <=> 3-Hydroxyglutaryl-[acp] methyl ester + NADP+ (R10116, EC 1.1.1.100). Catalysed by 3-oxoacyl-[acyl-carrier protein] reductase: K3756_07035, fabG (K3756_10005), K3756_14765.
4. 3-Hydroxyglutaryl-[acp] methyl ester => Enoylglutaryl-[acp] methyl ester. 3-Hydroxyglutaryl-[acp] methyl ester <=> Enoylglutaryl-[acp] methyl ester + H2O (R10117, EC 4.2.1.59). Catalysed by 3-hydroxyacyl-[acyl-carrier-protein] dehydratase: fabZ (K3756_09070).
5. Enoylglutaryl-[acp] methyl ester => Glutaryl-[acp] methyl ester. Enoylglutaryl-[acp] methyl ester + NADPH + H+ <=> Glutaryl-[acp] methyl ester + NADP+ (R10118, EC 1.3.1.10). Catalysed by enoyl-[acyl-carrier protein] reductase I: K3756_04465, fabI (K3756_07380).
6. Glutaryl-[acp] methyl ester => 3-Ketopimeloyl-[acp] methyl ester. Glutaryl-[acp] methyl ester + Malonyl-[acyl-carrier protein] <=> 3-Ketopimeloyl-[acp] methyl ester + CO2 + Acyl-carrier protein (R10119, EC 2.3.1.179, 2.3.1.41). Catalysed by 3-oxoacyl-[acyl-carrier-protein] synthase I: fabB; 3-oxoacyl-[acyl-carrier-protein] synthase II: fabF.
7. 3-Ketopimeloyl-[acp] methyl ester => 3-Hydroxypimeloyl-[acp] methyl ester. 3-Ketopimeloyl-[acp] methyl ester + NADPH + H+ <=> 3-Hydroxypimeloyl-[acp] methyl ester + NADP+ (R10120, EC 1.1.1.100). Catalysed by 3-oxoacyl-[acyl-carrier protein] reductase: K3756_07035, fabG, K3756_14765.
8. 3-Hydroxypimeloyl-[acp] methyl ester => Enoylpimeloyl-[acp] methyl ester. 3-Hydroxypimeloyl-[acp] methyl ester <=> Enoylpimeloyl-[acp] methyl ester + H2O (R10121, EC 4.2.1.59). Catalysed by 3-hydroxyacyl-[acyl-carrier-protein] dehydratase: fabZ.
9. Enoylpimeloyl-[acp] methyl ester => Pimeloyl-[acyl-carrier protein] methyl ester. Enoylpimeloyl-[acp] methyl ester + NADPH + H+ <=> Pimeloyl-[acyl-carrier protein] methyl ester + NADP+ (R10122, EC 1.3.1.10). Catalysed by enoyl-[acyl-carrier protein] reductase I: K3756_04465, fabI.
10. Pimeloyl-[acyl-carrier protein] methyl ester => Pimeloyl-[acyl-carrier protein]. Reaction R09725.

Further reactions
Biotin => Biotinyl-5'-AMP. ATP + Biotin <=> Diphosphate + Biotinyl-5'-AMP (R01074, EC 6.3.4.15). Catalysed by BirA family transcriptional regulator, biotin operon repressor / biotin---[acetyl-CoA-carboxylase] ligase: K3756_07000.
Biotinyl-5'-AMP => Holo-[carboxylase]. Biotinyl-5'-AMP + Apo-[carboxylase] <=> AMP + Holo-[carboxylase] (R05145, EC 6.3.4.15). Catalysed by BirA family transcriptional regulator, biotin operon repressor / biotin---[acetyl-CoA-carboxylase] ligase: K3756_07000.

Name of this pathway: Biotin metabolism - Sulfitobacter sp. S190
KEGG pathway susq00780
Class: Metabolism > Metabolism of cofactors and vitamins
